Valine, leucine and isoleucine degradation in an organism or community that the file does not name
Subsystem of 978 (emmaatlls/git_repository_emma), a genome-scale metabolic model of an organism or community that the file does not name. It holds 11 reactions and 20 genes.
The model file names no subsystems; reactions are grouped by the subsystem or pathway that their identifiers have in BiGG, VMH, KEGG or MetaCyc, so a group may be only a fragment of its pathway.

1. Methylcrotonoyl-CoA carboxylase, EC 6.4.1.4
   3-Methylbut-2-enoyl-CoA + ATP + Bicarbonate → 3-Methylglutaconyl-CoA + ADP + H+ + Phosphate  (cytosol)
   Genes: JMOCGI_02450 and JMOCGI_02723

2. Methylglutaconyl-CoA hydratase, EC 4.2.1.18
   3-Methylglutaconyl-CoA + H2O ⇌ Hydroxymethylglutaryl CoA  (cytosol)

3. 2-oxoisovalerate dehydrogenase (acylating; 4-methyl-2-oxopentaoate), EC 1.2.1.25
   4-Methyl-2-oxopentanoate + CoA + NAD+ ⇌ CO2 + Isovaleryl-CoA + NADH  (cytosol)
   Genes: JMOCGI_00578 or JMOCGI_03162

4. 2-oxoisovalerate dehydrogenase (acylating; 3-methyl-2-oxobutanoate), EC 1.2.1.25
   3-Methyl-2-oxobutanoate + CoA + NAD+ → CO2 + Isobutyryl-CoA + NADH  (cytosol)
   Genes: JMOCGI_00578 or JMOCGI_03162

5. R02661
   FAD + Isobutyryl-CoA ⇌ 2-Methylprop-2-enoyl-CoA + FADH2  (cytosol)
   Genes: JMOCGI_00202

6. 3-hydroxyacyl-CoA dehydratase (3-hydroxyisobutyryl-CoA) (mitochondria), EC 4.2.1.17
   2-Methylprop-2-enoyl-CoA + H2O → (S)-3-Hydroxyisobutyryl-CoA  (cytosol)
   Genes: JMOCGI_00256 or JMOCGI_00917 or JMOCGI_01106 or JMOCGI_03877 or JMOCGI_04040 or JMOCGI_04849

7. 2-oxoisovalerate dehydrogenase (acylating; 3-methyl-2-oxopentanoate), EC 1.2.1.25
   (S)-3-Methyl-2-oxopentanoate + CoA + NAD+ → 2-Methylbutanoyl-CoA + CO2 + NADH  (cytosol)
   Genes: JMOCGI_00578 or JMOCGI_03162

8. 2-oxoisovalerate dehydrogenase (acylating; 3-methyl-2-oxopentanoate), EC 1.3.99.3
   2-Methylbutanoyl-CoA + FAD → Trans-2-Methylbut-2-enoyl-CoA + FADH2  (cytosol)
   Genes: JMOCGI_00202

9. 2 Methylprop 2 enoyl CoA  2 Methylbut 2 enoyl CoA, EC 4.2.1.17
   Trans-2-Methylbut-2-enoyl-CoA + H2O → (S)-3-Hydroxy-2-methylbutyryl-CoA  (cytosol)
   Genes: JMOCGI_00256 or JMOCGI_00917 or JMOCGI_01106 or JMOCGI_03877 or JMOCGI_04040 or JMOCGI_04849

10. 3 hydroxyacyl CoA dehydrogenase  2 Methylacetoacetyl CoA, EC 1.1.1.178, 1.1.1.35
   (S)-3-Hydroxy-2-methylbutyryl-CoA + NAD+ ⇌ 2-Methyl-3-acetoacetyl-CoA + H+ + NADH  (cytosol)
   Genes: JMOCGI_01361 or JMOCGI_01923 or JMOCGI_03686 or JMOCGI_04797

11. 2-Methylacetyl-CoA thiolase, EC 2.3.1.16, 2.3.1.9
   2-Methyl-3-acetoacetyl-CoA + CoA → Acetyl-CoA + Propanoyl-CoA  (cytosol)
   Genes: JMOCGI_00379 or JMOCGI_00939 or JMOCGI_02470 or JMOCGI_04132 or JMOCGI_04806

Genes: JMOCGI_00202, JMOCGI_00256, JMOCGI_00917, JMOCGI_01106, JMOCGI_03877, JMOCGI_04040, JMOCGI_04849, JMOCGI_01361, JMOCGI_01923, JMOCGI_03686, JMOCGI_04797, JMOCGI_00379, JMOCGI_00939, JMOCGI_02470, JMOCGI_04132, JMOCGI_04806, JMOCGI_02450, JMOCGI_02723, JMOCGI_00578, JMOCGI_03162